One subsystem of 887325.3 (emmamglass/ProbioticsAndWomensHealth), a genome-scale metabolic model of Lachnoanaerobaculum saburreum DSM 3986: 12 reactions and 11 genes.
The model file names no subsystems; reactions are grouped by the subsystem or pathway that their identifiers have in BiGG, VMH, KEGG or MetaCyc, so a group may be only a fragment of its pathway.
The model names genes by KEGG entries, such as lua:D4A81_06325. These are probably homologs, not this organism's own genes.

1. CoA:apo-[acyl-carrier-protein] pantetheinephosphotransferase, EC 2.7.8.-, 2.7.8.7
   apo-ACP + CoA <=> ACP + Adenosine 3-5-bisphosphate  (cytosol)
   Genes: lua:D4A81_06325

2. Acetolactate Synthase, EC 2.2.1.6
   2 Pyruvate + H+ => CO2 + ALCTT  (cytosol)
   Genes: lua:D4A81_00840 or lua:D4A81_00445 or lua:D4A81_05770

3. 2,3-Dihydroxy-3-Methylbutanoate:Nadp+ Oxidoreductase (Isomerizing), EC 1.1.1.86
   ALCTT + NADPH + H+ <=> NADP + 2,3-Dihydroxy-isovalerate  (cytosol)
   Genes: lua:D4A81_05765

4. 2,3-Dihydroxy-3-methylbutanoate hydro-lyase, EC 4.2.1.9
   2,3-Dihydroxy-isovalerate => H2O + 3-Methyl-2-oxobutanoate  (cytosol)
   Genes: fpa:FPR_10410 or lua:D4A81_00835

5. ATP:pantothenate 4'-phosphotransferase, EC 2.7.1.33, 2.7.1.34
   Pantetheine + ATP <=> Phosphopantetheine + ADP + H+  (cytosol)
   Genes: lua:D4A81_08585

6. Pantetheine-Phosphate Adenylyltransferase, EC 2.7.7.3
   ATP + Phosphopantetheine => PPi + Dephospho-CoA  (cytosol)
   Genes: lua:D4A81_04250

7. Dephospho-Coa Kinase, EC 2.7.1.24
   Dephospho-CoA + ATP => ADP + CoA + H+  (cytosol)
   Genes: lua:D4A81_10470

8. ATP:pantothenate 4'-phosphotransferase, EC 2.7.1.33
   N-Pantothenoylcysteine + ATP <=> ADP + H+ + (R)-4'-Phosphopantothenoyl-L-cysteine  (cytosol)
   Genes: lua:D4A81_08585

9. N-[(R)-4'-Phosphopantothenoyl]-L-cysteine carboxy-lyase, EC 4.1.1.36
   (R)-4'-Phosphopantothenoyl-L-cysteine + H+ => Phosphopantetheine + CO2  (cytosol)
   Genes: lua:D4A81_08580

10. ATP:pantothenate 4-phosphotransferase
   PAN [extracellular] + H2O [cytosol] + ATP [cytosol] => ADP [cytosol] + Phosphate [cytosol] + H+ [cytosol] + PAN [cytosol]

11. ATP:pantothenate 4'-phosphotransferase, EC 2.7.1.33
   PAN + ATP <=> ADP + H+ + 4-phosphopantothenate  (cytosol)
   Genes: lua:D4A81_08585

12. (R)-4'-Phosphopantothenate:L-Cysteine Ligase, EC 6.3.2.5
   4-phosphopantothenate + CTP + L-Cysteine => PPi + CMP + 2 H+ + (R)-4'-Phosphopantothenoyl-L-cysteine  (cytosol)
   Genes: lua:D4A81_08580

Subsystem: Pantothenate and CoA biosynthesis